One subsystem of acetateaerobicNH4 (SBRG/MetPath), a genome-scale metabolic model of Escherichia coli str. K-12 substr. MG1655: 13 reactions and 25 genes.

- Cys-Gly + H2O => L-Cysteine + Glycine in the cytosol. Alanyl aminopeptidase (cys-gly) (EC 3.4.11.1, 3.4.11.2, 3.4.11.23), encoded by pepD or pepN or pepA or pepB.
- L-Cysteine + H2O => Hydrogen sulfide + Ammonium + Pyruvate in the cytosol. Cysteine Desulfhydrase (EC 4.4.1.1, 4.4.1.28, 4.4.1.8), encoded by tnaA or metC.
- O-Acetyl-L-serine + Hydrogen sulfide => Acetate + L-Cysteine + H+ in the cytosol. Cysteine synthase (EC 2.5.1.47, 2.5.1.65), encoded by cysK or cysM.
- D-Cysteine + H2O => Hydrogen sulfide + Ammonium + Pyruvate in the cytosol. D-cysteine desulfhydrase (EC 4.4.1.15), encoded by dcyD.
- 3-Sulfino-L-alanine + 2 H+ => L-Alanine + Sulfur dioxide in the cytosol. L-cysteine sulfinic acid desulfurase (EC 4.1.1.12, 4.4.1.1), encoded by csdA.
- Hydrogen cyanide + Mercaptopyruvate => H+ + Pyruvate + Thiocyanate in the cytosol. 3-mercaptopyruvate sulfurtransferase (EC 2.8.1.2), encoded by sseA.
- ATP + GTP + H2O + Sulfate => Adenosine 5'-phosphosulfate + GDP + Phosphate + Diphosphate in the cytosol. Sulfate adenyltransferase (EC 2.7.7.4), encoded by cysN and cysD.
- Adenosine 5'-phosphosulfate + ATP => ADP + H+ + 3'-Phosphoadenylyl sulfate in the cytosol. Adenylyl-sulfate kinase (EC 2.7.1.25), encoded by cysC.
- 3'-Phosphoadenylyl sulfate + Reduced thioredoxin => 2 H+ + Adenosine 3',5'-bisphosphate + Sulfite + Oxidized thioredoxin in the cytosol. Phosphoadenylyl-sulfate reductase (thioredoxin) (EC 1.8.4.8), encoded by (cysH and trxC) or (cysH and trxA).
- H2O + Adenosine 3',5'-bisphosphate => AMP + Phosphate in the cytosol. 3',5'-bisphosphate nucleotidase (EC 3.1.3.7, 3.1.3.97), encoded by cysQ.
- 5 H+ + 3 NADPH + Sulfite => 3 H2O + Hydrogen sulfide + 3 NADP+ in the cytosol. Sulfite reductase (NADPH2), encoded by cysI and cysJ.
- Glutaredoxin (reduced) + 3'-Phosphoadenylyl sulfate => Glutaredoxin (oxidized) + 2 H+ + Adenosine 3',5'-bisphosphate + Sulfite in the cytosol. Phosphoadenylyl-sulfate reductase (glutaredoxin) (EC 1.8.4.8), encoded by (cysH and grxA) or (cysH and grxB) or (cysH and grxD) or (cysH and grxC).
- Acetyl-CoA + L-Serine <=> O-Acetyl-L-serine + CoA in the cytosol. Serine O-acetyltransferase (EC 2.3.1.30), encoded by cysE.

Subsystem: Cysteine Metabolism